One subsystem of blankName (saracardoso/Metabolic_Models), a genome-scale metabolic model of Homo sapiens: 4034 reactions and 586 genes (part 6 of 21).

reaction | equation | compartment | EC | gene rule | PMID
MAR05645 | homoserine [cytosol] + Na+ [extracellular] + serine [extracellular] => homoserine [extracellular] + Na+ [cytosol] + serine [cytosol] | several | - | SLC7A6 or SLC7A5 | 14770309, 14770310
MAR05803 | homoserine [extracellular] + Na+ [extracellular] + phenylalanine [cytosol] => homoserine [cytosol] + Na+ [cytosol] + phenylalanine [extracellular] | several | - | SLC7A6 | 14770309, 14770310 Closed in the default model.
MAR05660 | homoserine [cytosol] + methionine [extracellular] + Na+ [extracellular] => homoserine [extracellular] + methionine [cytosol] + Na+ [cytosol] | several | - | SLC7A6 or SLC7A5 | 14770309, 14770310
MAR05804 | homoserine [extracellular] + Na+ [extracellular] + tyrosine [cytosol] => homoserine [cytosol] + Na+ [cytosol] + tyrosine [extracellular] | several | - | SLC7A6 | 14770309, 14770310 Closed in the default model.
MAR05675 | homoserine [cytosol] + Na+ [extracellular] + tryptophan [extracellular] => homoserine [extracellular] + Na+ [cytosol] + tryptophan [cytosol] | several | - | SLC7A6 or SLC7A5 | 14770309, 14770310
MAR05806 | homoserine [extracellular] + leucine [cytosol] + Na+ [extracellular] => homoserine [cytosol] + leucine [extracellular] + Na+ [cytosol] | several | - | SLC7A6 | 14770309, 14770310 Closed in the default model.
MAR05690 | homoserine [cytosol] + Na+ [extracellular] + phenylalanine [extracellular] => homoserine [extracellular] + Na+ [cytosol] + phenylalanine [cytosol] | several | - | SLC7A6 | 14770309, 14770310 Closed in the default model.
MAR05807 | homoserine [extracellular] + Na+ [extracellular] + proline [cytosol] => homoserine [cytosol] + Na+ [cytosol] + proline [extracellular] | several | - | SLC7A6 | 14770309, 14770310 Closed in the default model.
MAR05705 | homoserine [cytosol] + Na+ [extracellular] + tyrosine [extracellular] => homoserine [extracellular] + Na+ [cytosol] + tyrosine [cytosol] | several | - | SLC7A6 | 14770309, 14770310 Closed in the default model.
MAR05809 | homoserine [extracellular] + Na+ [extracellular] + valine [cytosol] => homoserine [cytosol] + Na+ [cytosol] + valine [extracellular] | several | - | SLC7A6 | 14770309, 14770310 Closed in the default model.
MAR05735 | homoserine [cytosol] + leucine [extracellular] + Na+ [extracellular] => homoserine [extracellular] + leucine [cytosol] + Na+ [cytosol] | several | - | SLC7A6 | 14770309, 14770310 Closed in the default model.
MAR05810 | homoserine [extracellular] + Na+ [extracellular] + threonine [cytosol] => homoserine [cytosol] + Na+ [cytosol] + threonine [extracellular] | several | - | SLC7A6 | 14770309, 14770310 Closed in the default model.
MAR05750 | homoserine [cytosol] + Na+ [extracellular] + proline [extracellular] => homoserine [extracellular] + Na+ [cytosol] + proline [cytosol] | several | - | SLC7A6 | 14770309, 14770310 Closed in the default model.
MAR05811 | homoserine [extracellular] + isoleucine [cytosol] + Na+ [extracellular] => homoserine [cytosol] + isoleucine [extracellular] + Na+ [cytosol] | several | - | SLC7A6 | 14770309, 14770310 Closed in the default model.
MAR05780 | homoserine [cytosol] + Na+ [extracellular] + valine [extracellular] => homoserine [extracellular] + Na+ [cytosol] + valine [cytosol] | several | - | SLC7A6 | 14770309, 14770310 Closed in the default model.
MAR05897 | homoserine [extracellular] + lysine [cytosol] + Na+ [extracellular] => homoserine [cytosol] + lysine [extracellular] + Na+ [cytosol] | several | - | SLC7A6 | 14770309, 14770310 Closed in the default model.
MAR05795 | homoserine [cytosol] + Na+ [extracellular] + threonine [extracellular] => homoserine [extracellular] + Na+ [cytosol] + threonine [cytosol] | several | - | SLC7A6 | 14770309, 14770310 Closed in the default model.
MAR05899 | homoserine [extracellular] + Na+ [extracellular] + ornithine [cytosol] => homoserine [cytosol] + Na+ [cytosol] + ornithine [extracellular] | several | - | SLC7A6 | 14770309, 14770310 Closed in the default model.
MAR05826 | homoserine [cytosol] + isoleucine [extracellular] + Na+ [extracellular] => homoserine [extracellular] + isoleucine [cytosol] + Na+ [cytosol] | several | - | SLC7A6 | 14770309, 14770310 Closed in the default model.
MAR05900 | histidine [cytosol] + homoserine [extracellular] + Na+ [extracellular] => histidine [extracellular] + homoserine [cytosol] + Na+ [cytosol] | several | - | SLC7A6 | 14770309, 14770310 Closed in the default model.
MAR05958 | histidine [extracellular] + serine [cytosol] => histidine [cytosol] + serine [extracellular] | several | - | SLC7A9 and SLC7A6 and SLC3A1 | 14770309, 14770310 Closed in the default model.
MAR05845 | histidine [cytosol] + Na+ [extracellular] + serine [extracellular] => histidine [extracellular] + Na+ [cytosol] + serine [cytosol] | several | - | SLC7A6 | 14770309, 14770310 Closed in the default model.
MAR05959 | histidine [extracellular] + methionine [cytosol] => histidine [cytosol] + methionine [extracellular] | several | - | SLC7A9 and SLC7A6 and SLC3A1 | 14770309, 14770310 Closed in the default model.
MAR05850 | histidine [cytosol] + methionine [extracellular] + Na+ [extracellular] => histidine [extracellular] + methionine [cytosol] + Na+ [cytosol] | several | - | SLC7A6 | 14770309, 14770310 Closed in the default model.
MAR05960 | histidine [extracellular] + tryptophan [cytosol] => histidine [cytosol] + tryptophan [extracellular] | several | - | SLC7A9 and SLC7A6 and SLC3A1 | 14770309, 14770310 Closed in the default model.
MAR05855 | histidine [cytosol] + Na+ [extracellular] + tryptophan [extracellular] => histidine [extracellular] + Na+ [cytosol] + tryptophan [cytosol] | several | - | SLC7A6 | 14770309, 14770310 Closed in the default model.
MAR05961 | histidine [extracellular] + phenylalanine [cytosol] => histidine [cytosol] + phenylalanine [extracellular] | several | - | SLC7A9 and SLC7A6 and SLC3A1 | 14770309, 14770310 Closed in the default model.
MAR05860 | histidine [cytosol] + Na+ [extracellular] + phenylalanine [extracellular] => histidine [extracellular] + Na+ [cytosol] + phenylalanine [cytosol] | several | - | SLC7A6 | 14770309, 14770310 Closed in the default model.
MAR05962 | histidine [extracellular] + tyrosine [cytosol] => histidine [cytosol] + tyrosine [extracellular] | several | - | SLC7A9 and SLC7A6 and SLC3A1 | 14770309, 14770310 Closed in the default model.
MAR05865 | histidine [cytosol] + Na+ [extracellular] + tyrosine [extracellular] => histidine [extracellular] + Na+ [cytosol] + tyrosine [cytosol] | several | - | SLC7A6 | 14770309, 14770310 Closed in the default model.
MAR05964 | histidine [extracellular] + leucine [cytosol] => histidine [cytosol] + leucine [extracellular] | several | - | SLC7A9 and SLC7A6 and SLC3A1 | 14770309, 14770310 Closed in the default model.
MAR05875 | histidine [cytosol] + leucine [extracellular] + Na+ [extracellular] => histidine [extracellular] + leucine [cytosol] + Na+ [cytosol] | several | - | SLC7A6 | 14770309, 14770310 Closed in the default model.
MAR05965 | histidine [extracellular] + proline [cytosol] => histidine [cytosol] + proline [extracellular] | several | - | SLC7A9 and SLC7A6 and SLC3A1 | 14770309, 14770310 Closed in the default model.
MAR05880 | histidine [cytosol] + Na+ [extracellular] + proline [extracellular] => histidine [extracellular] + Na+ [cytosol] + proline [cytosol] | several | - | SLC7A6 | 14770309, 14770310 Closed in the default model.
MAR05967 | histidine [extracellular] + valine [cytosol] => histidine [cytosol] + valine [extracellular] | several | - | SLC7A9 and SLC7A6 and SLC3A1 | 14770309, 14770310 Closed in the default model.
MAR05890 | histidine [cytosol] + Na+ [extracellular] + valine [extracellular] => histidine [extracellular] + Na+ [cytosol] + valine [cytosol] | several | - | SLC7A6 | 14770309, 14770310 Closed in the default model.
MAR05968 | histidine [extracellular] + threonine [cytosol] => histidine [cytosol] + threonine [extracellular] | several | - | SLC7A9 and SLC7A6 and SLC3A1 | 14770309, 14770310 Closed in the default model.
MAR05895 | histidine [cytosol] + Na+ [extracellular] + threonine [extracellular] => histidine [extracellular] + Na+ [cytosol] + threonine [cytosol] | several | - | SLC7A6 | 14770309, 14770310 Closed in the default model.
MAR05969 | histidine [extracellular] + homoserine [cytosol] => histidine [cytosol] + homoserine [extracellular] | several | - | SLC7A9 and SLC7A6 and SLC3A1 | 14770309, 14770310 Closed in the default model.
MAR05905 | histidine [cytosol] + isoleucine [extracellular] + Na+ [extracellular] => histidine [extracellular] + isoleucine [cytosol] + Na+ [cytosol] | several | - | SLC7A6 | 14770309, 14770310 Closed in the default model.
MAR05970 | histidine [extracellular] + isoleucine [cytosol] => histidine [cytosol] + isoleucine [extracellular] | several | - | SLC7A9 and SLC7A6 and SLC3A1 | 14770309, 14770310 Closed in the default model.
MAR06303 | H+ [cytosol] + histidine [cytosol] + lysine [mitochondria] => H+ [mitochondria] + histidine [mitochondria] + lysine [cytosol] | several | - | SLC25A2 | 14598172 Closed in the default model.
MAR06304 | histidine [mitochondria] + lysine [cytosol] + H+ [inner mitochondria] => H+ [mitochondria] + histidine [cytosol] + lysine [mitochondria] | several | - | SLC25A2 | 14598172 Closed in the default model.
MAR06313 | H+ [cytosol] + histidine [cytosol] + ornithine [mitochondria] => H+ [mitochondria] + histidine [mitochondria] + ornithine [cytosol] | several | - | SLC25A15 or SLC25A2 | 14598172 Closed in the default model.
MAR06314 | histidine [mitochondria] + ornithine [cytosol] + H+ [inner mitochondria] => H+ [mitochondria] + histidine [cytosol] + ornithine [mitochondria] | several | - | SLC25A15 or SLC25A2 | 14598172 Closed in the default model.
MAR06316 | citrulline [mitochondria] + histidine [cytosol] + H+ [inner mitochondria] => citrulline [cytosol] + H+ [mitochondria] + histidine [mitochondria] | several | - | SLC25A2 | 14598172 Closed in the default model.
MAR06305 | citrulline [cytosol] + H+ [cytosol] + lysine [mitochondria] => citrulline [mitochondria] + H+ [mitochondria] + lysine [cytosol] | several | - | SLC25A2 | 14598172 Closed in the default model.
MAR06306 | citrulline [mitochondria] + lysine [cytosol] + H+ [inner mitochondria] => citrulline [cytosol] + H+ [mitochondria] + lysine [mitochondria] | several | - | SLC25A2 | 14598172 Closed in the default model.
MAR06315 | citrulline [cytosol] + histidine [mitochondria] + H+ [inner mitochondria] => citrulline [mitochondria] + H+ [mitochondria] + histidine [cytosol] | several | - | SLC25A2 | 14598172 Closed in the default model.
MAR06317 | citrulline [mitochondria] + ornithine [cytosol] + H+ [inner mitochondria] => citrulline [cytosol] + H+ [mitochondria] + ornithine [mitochondria] | several | - | SLC25A15 or SLC25A2 | 14598172 Closed in the default model.
MAR06318 | citrulline [cytosol] + H+ [cytosol] + ornithine [mitochondria] => citrulline [mitochondria] + H+ [mitochondria] + ornithine [cytosol] | several | - | SLC25A15 or SLC25A2 | 14598172 Closed in the default model.
MAR06327 | citrulline [mitochondria] + H+ [inner mitochondria] => citrulline [cytosol] + H+ [mitochondria] | several | - | SLC25A15 or SLC25A2 | 14598172, 8132483 Closed in the default model.
Amino Acid-Polyamine-Organocation (Apc) Tcdb:2.A.3.8.15 | citrulline [cytosol] + ornithine [extracellular] => citrulline [extracellular] + ornithine [cytosol] | several | - | SLC7A9 | 14770309, 14770310 Closed in the default model.
MAR05579 | lysine [cytosol] + ornithine [extracellular] <=> lysine [extracellular] + ornithine [cytosol] | several | - | SLC7A6 or SLC7A5 | 14770309, 14770310
MAR05071 | lysine [extracellular] => lysine [cytosol] | several | - | SLC7A2 or SLC38A4 or SLC7A1 or SLC7A3 | 17466261, 7718542, 10049700, 10072483, 10391915, 10574970, 11004451, 11311135, 11389679, 11557028, 11564694, 11742812, 11827462, 12117417, 12824232, 14574404, 14770310, 7690540, 9751058, 9759917, 12883891, 16288981, 1904693, 4424190, 6432599, 9868191, 15465786, 16082501 Closed in the default model.
MAR05842 | lysine [cytosol] + Na+ [extracellular] + serine [extracellular] => lysine [extracellular] + Na+ [cytosol] + serine [cytosol] | several | - | SLC7A6 or SLC3A1 or SLC7A7 | 14770309, 14770310 Closed in the default model.
MAR05910 | lysine [extracellular] + serine [cytosol] => lysine [cytosol] + serine [extracellular] | several | - | SLC7A9 and SLC7A6 and SLC3A1 | 14770309, 14770310 Closed in the default model.
MAR05847 | lysine [cytosol] + methionine [extracellular] + Na+ [extracellular] => lysine [extracellular] + methionine [cytosol] + Na+ [cytosol] | several | - | SLC7A6 | 14770309, 14770310 Closed in the default model.
MAR05911 | lysine [extracellular] + methionine [cytosol] => lysine [cytosol] + methionine [extracellular] | several | - | SLC7A9 and SLC7A6 and SLC3A1 | 14770309, 14770310 Closed in the default model.
MAR05852 | lysine [cytosol] + Na+ [extracellular] + tryptophan [extracellular] => lysine [extracellular] + Na+ [cytosol] + tryptophan [cytosol] | several | - | SLC7A6 | 14770309, 14770310 Closed in the default model.
MAR05912 | lysine [extracellular] + tryptophan [cytosol] => lysine [cytosol] + tryptophan [extracellular] | several | - | SLC7A9 and SLC7A6 and SLC3A1 | 14770309, 14770310 Closed in the default model.
MAR05857 | lysine [cytosol] + Na+ [extracellular] + phenylalanine [extracellular] => lysine [extracellular] + Na+ [cytosol] + phenylalanine [cytosol] | several | - | SLC7A6 | 14770309, 14770310 Closed in the default model.
MAR05913 | lysine [extracellular] + phenylalanine [cytosol] => lysine [cytosol] + phenylalanine [extracellular] | several | - | SLC7A9 and SLC7A6 and SLC3A1 | 14770309, 14770310 Closed in the default model.
MAR05862 | lysine [cytosol] + Na+ [extracellular] + tyrosine [extracellular] => lysine [extracellular] + Na+ [cytosol] + tyrosine [cytosol] | several | - | SLC7A6 | 14770309, 14770310 Closed in the default model.
MAR05914 | lysine [extracellular] + tyrosine [cytosol] => lysine [cytosol] + tyrosine [extracellular] | several | - | SLC7A9 and SLC7A6 and SLC3A1 | 14770309, 14770310 Closed in the default model.
MAR05872 | leucine [extracellular] + lysine [cytosol] + Na+ [extracellular] => leucine [cytosol] + lysine [extracellular] + Na+ [cytosol] | several | - | SLC7A6 | 14770309, 14770310 Closed in the default model.
MAR05535 | leucine [cytosol] + phenylalanine [extracellular] => leucine [extracellular] + phenylalanine [cytosol] | several | - | SLC7A5 or ABCA1 | 14770309, 14770310 Closed in the default model.
MAR05562 | isoleucine [cytosol] + leucine [extracellular] <=> isoleucine [extracellular] + leucine [cytosol] | several | - | SLC7A5 | 14770309, 14770310
MAR05511 | isoleucine [cytosol] + serine [extracellular] <=> isoleucine [extracellular] + serine [cytosol] | several | - | SLC7A5 | 14770309, 14770310
MAR05522 | isoleucine [cytosol] + methionine [extracellular] <=> isoleucine [extracellular] + methionine [cytosol] | several | - | SLC7A5 | 14770309, 14770310
MAR05549 | isoleucine [cytosol] + tyrosine [extracellular] <=> isoleucine [extracellular] + tyrosine [cytosol] | several | - | SLC7A5 | 14770309, 14770310
MAR05567 | isoleucine [cytosol] + proline [extracellular] <=> isoleucine [extracellular] + proline [cytosol] | several | - | SLC7A5 | 14770309, 14770310
MAR05574 | isoleucine [cytosol] + valine [extracellular] <=> isoleucine [extracellular] + valine [cytosol] | several | - | SLC7A5 | 14770309, 14770310
MAR05576 | isoleucine [cytosol] + threonine [extracellular] <=> isoleucine [extracellular] + threonine [cytosol] | several | - | SLC7A5 | 14770309, 14770310
MAR05815 | isoleucine [extracellular] + Na+ [extracellular] + serine [cytosol] => isoleucine [cytosol] + Na+ [cytosol] + serine [extracellular] | several | - | SLC7A6 | 14770309, 14770310 Closed in the default model.
MAR05532 | isoleucine [cytosol] + tryptophan [extracellular] => isoleucine [extracellular] + tryptophan [cytosol] | several | - | SLC7A5 or ABCA1 | 14770309, 14770310 Closed in the default model.
MAR05816 | isoleucine [extracellular] + methionine [cytosol] + Na+ [extracellular] => isoleucine [cytosol] + methionine [extracellular] + Na+ [cytosol] | several | - | SLC7A6 | 14770309, 14770310 Closed in the default model.
MAR05541 | isoleucine [cytosol] + phenylalanine [extracellular] => isoleucine [extracellular] + phenylalanine [cytosol] | several | - | SLC7A5 or ABCA1 | 14770309, 14770310 Closed in the default model.
MAR05817 | isoleucine [extracellular] + Na+ [extracellular] + tryptophan [cytosol] => isoleucine [cytosol] + Na+ [cytosol] + tryptophan [extracellular] | several | - | SLC7A6 | 14770309, 14770310 Closed in the default model.
MAR05646 | isoleucine [cytosol] + Na+ [extracellular] + serine [extracellular] => isoleucine [extracellular] + Na+ [cytosol] + serine [cytosol] | several | - | SLC7A6 or SLC7A5 | 14770309, 14770310
MAR05818 | isoleucine [extracellular] + Na+ [extracellular] + phenylalanine [cytosol] => isoleucine [cytosol] + Na+ [cytosol] + phenylalanine [extracellular] | several | - | SLC7A6 | 14770309, 14770310 Closed in the default model.
MAR05661 | isoleucine [cytosol] + methionine [extracellular] + Na+ [extracellular] => isoleucine [extracellular] + methionine [cytosol] + Na+ [cytosol] | several | - | SLC7A6 or SLC7A5 | 14770309, 14770310
MAR05819 | isoleucine [extracellular] + Na+ [extracellular] + tyrosine [cytosol] => isoleucine [cytosol] + Na+ [cytosol] + tyrosine [extracellular] | several | - | SLC7A6 | 14770309, 14770310 Closed in the default model.
MAR05676 | isoleucine [cytosol] + Na+ [extracellular] + tryptophan [extracellular] => isoleucine [extracellular] + Na+ [cytosol] + tryptophan [cytosol] | several | - | SLC7A6 or SLC7A5 | 14770309, 14770310
MAR05821 | isoleucine [extracellular] + leucine [cytosol] + Na+ [extracellular] => isoleucine [cytosol] + leucine [extracellular] + Na+ [cytosol] | several | - | SLC7A6 | 14770309, 14770310 Closed in the default model.
MAR05691 | isoleucine [cytosol] + Na+ [extracellular] + phenylalanine [extracellular] => isoleucine [extracellular] + Na+ [cytosol] + phenylalanine [cytosol] | several | - | SLC7A6 | 14770309, 14770310 Closed in the default model.
MAR05822 | isoleucine [extracellular] + Na+ [extracellular] + proline [cytosol] => isoleucine [cytosol] + Na+ [cytosol] + proline [extracellular] | several | - | SLC7A6 | 14770309, 14770310 Closed in the default model.
MAR05706 | isoleucine [cytosol] + Na+ [extracellular] + tyrosine [extracellular] => isoleucine [extracellular] + Na+ [cytosol] + tyrosine [cytosol] | several | - | SLC7A6 | 14770309, 14770310 Closed in the default model.
MAR05824 | isoleucine [extracellular] + Na+ [extracellular] + valine [cytosol] => isoleucine [cytosol] + Na+ [cytosol] + valine [extracellular] | several | - | SLC7A6 | 14770309, 14770310 Closed in the default model.
MAR05736 | isoleucine [cytosol] + leucine [extracellular] + Na+ [extracellular] => isoleucine [extracellular] + leucine [cytosol] + Na+ [cytosol] | several | - | SLC7A6 | 14770309, 14770310 Closed in the default model.
MAR05825 | isoleucine [extracellular] + Na+ [extracellular] + threonine [cytosol] => isoleucine [cytosol] + Na+ [cytosol] + threonine [extracellular] | several | - | SLC7A6 | 14770309, 14770310 Closed in the default model.
MAR05751 | isoleucine [cytosol] + Na+ [extracellular] + proline [extracellular] => isoleucine [extracellular] + Na+ [cytosol] + proline [cytosol] | several | - | SLC7A6 | 14770309, 14770310 Closed in the default model.
MAR05902 | isoleucine [extracellular] + lysine [cytosol] + Na+ [extracellular] => isoleucine [cytosol] + lysine [extracellular] + Na+ [cytosol] | several | - | SLC7A6 | 14770309, 14770310 Closed in the default model.
MAR05781 | isoleucine [cytosol] + Na+ [extracellular] + valine [extracellular] => isoleucine [extracellular] + Na+ [cytosol] + valine [cytosol] | several | - | SLC7A6 | 14770309, 14770310 Closed in the default model.
MAR05904 | isoleucine [extracellular] + Na+ [extracellular] + ornithine [cytosol] => isoleucine [cytosol] + Na+ [cytosol] + ornithine [extracellular] | several | - | SLC7A6 | 14770309, 14770310 Closed in the default model.
MAR05796 | isoleucine [cytosol] + Na+ [extracellular] + threonine [extracellular] => isoleucine [extracellular] + Na+ [cytosol] + threonine [cytosol] | several | - | SLC7A6 | 14770309, 14770310 Closed in the default model.
MAR09594 | chloride [extracellular] + isoleucine [extracellular] + 2 Na+ [extracellular] => chloride [cytosol] + isoleucine [cytosol] + 2 Na+ [cytosol] | several | - | SLC6A9 or SLC6A14 | - Closed in the default model.
MAR05922 | isoleucine [cytosol] + lysine [extracellular] => isoleucine [extracellular] + lysine [cytosol] | several | - | SLC7A9 and SLC7A6 and SLC3A1 | 14770309, 14770310 Closed in the default model.
Iso-Leucine Transport by B0At3 | chloride [extracellular] + isoleucine [extracellular] + Na+ [extracellular] => chloride [cytosol] + isoleucine [cytosol] + Na+ [cytosol] | several | - | CLTRN and SLC6A18 | - Closed in the default model.
MAR05954 | isoleucine [cytosol] + ornithine [extracellular] => isoleucine [extracellular] + ornithine [cytosol] | several | - | SLC7A9 and SLC7A6 and SLC3A1 | 14770309, 14770310 Closed in the default model.
MAR05844 | Na+ [extracellular] + ornithine [cytosol] + serine [extracellular] => Na+ [cytosol] + ornithine [extracellular] + serine [cytosol] | several | - | SLC7A6 | 14770309, 14770310 Closed in the default model.
MAR05094 | ornithine [extracellular] => ornithine [cytosol] | several | - | SLC7A2 or SLC38A4 or SLC7A1 or SLC7A3 | 14770310, 11004451, 15465786, 16082501, 17466261, 7718542, 10049700, 10072483, 10391915, 10574970, 11311135, 11389679, 11557028, 11564694, 11742812, 11827462, 12117417, 12824232, 14574404, 7690540, 9751058, 9759917, 12883891, 16288981, 1904693, 4424190, 6432599, 9868191 Closed in the default model.
MAR05849 | methionine [extracellular] + Na+ [extracellular] + ornithine [cytosol] => methionine [cytosol] + Na+ [cytosol] + ornithine [extracellular] | several | - | SLC7A6 | 14770309, 14770310 Closed in the default model.
MAR05519 | methionine [cytosol] + valine [extracellular] <=> methionine [extracellular] + valine [cytosol] | several | - | SLC7A5 | 14770309, 14770310
MAR05520 | methionine [cytosol] + threonine [extracellular] <=> methionine [extracellular] + threonine [cytosol] | several | - | SLC7A5 | 14770309, 14770310
MAR05650 | methionine [extracellular] + Na+ [extracellular] + serine [cytosol] => methionine [cytosol] + Na+ [cytosol] + serine [extracellular] | several | - | SLC7A6 or SLC7A5 | 14770309, 14770310
MAR05635 | methionine [cytosol] + Na+ [extracellular] + serine [extracellular] => methionine [extracellular] + Na+ [cytosol] + serine [cytosol] | several | - | SLC7A6 or SLC7A5 | 14770309, 14770310
MAR05651 | methionine [extracellular] + Na+ [extracellular] + tryptophan [cytosol] => methionine [cytosol] + Na+ [cytosol] + tryptophan [extracellular] | several | - | SLC7A6 or SLC7A5 | 14770309, 14770310
MAR05666 | methionine [cytosol] + Na+ [extracellular] + tryptophan [extracellular] => methionine [extracellular] + Na+ [cytosol] + tryptophan [cytosol] | several | - | SLC7A6 or SLC7A5 | 14770309, 14770310
MAR05652 | methionine [extracellular] + Na+ [extracellular] + phenylalanine [cytosol] => methionine [cytosol] + Na+ [cytosol] + phenylalanine [extracellular] | several | - | SLC7A6 or SLC7A5 | 14770309, 14770310
MAR05681 | methionine [cytosol] + Na+ [extracellular] + phenylalanine [extracellular] => methionine [extracellular] + Na+ [cytosol] + phenylalanine [cytosol] | several | - | SLC7A6 | 14770309, 14770310 Closed in the default model.
MAR05653 | methionine [extracellular] + Na+ [extracellular] + tyrosine [cytosol] => methionine [cytosol] + Na+ [cytosol] + tyrosine [extracellular] | several | - | SLC7A6 or SLC7A5 | 14770309, 14770310
MAR05696 | methionine [cytosol] + Na+ [extracellular] + tyrosine [extracellular] => methionine [extracellular] + Na+ [cytosol] + tyrosine [cytosol] | several | - | SLC7A6 | 14770309, 14770310 Closed in the default model.
MAR05655 | leucine [cytosol] + methionine [extracellular] + Na+ [extracellular] => leucine [extracellular] + methionine [cytosol] + Na+ [cytosol] | several | - | SLC7A6 or SLC7A5 | 14770309, 14770310
MAR05725 | leucine [extracellular] + Na+ [extracellular] + serine [cytosol] => leucine [cytosol] + Na+ [cytosol] + serine [extracellular] | several | - | SLC7A6 | 14770309, 14770310 Closed in the default model.
MAR05640 | leucine [cytosol] + Na+ [extracellular] + serine [extracellular] => leucine [extracellular] + Na+ [cytosol] + serine [cytosol] | several | - | SLC7A6 or SLC7A5 | 14770309, 14770310
MAR05726 | leucine [extracellular] + methionine [cytosol] + Na+ [extracellular] => leucine [cytosol] + methionine [extracellular] + Na+ [cytosol] | several | - | SLC7A6 | 14770309, 14770310 Closed in the default model.
MAR05670 | leucine [cytosol] + Na+ [extracellular] + tryptophan [extracellular] => leucine [extracellular] + Na+ [cytosol] + tryptophan [cytosol] | several | - | SLC7A6 or SLC7A5 | 14770309, 14770310
MAR05727 | leucine [extracellular] + Na+ [extracellular] + tryptophan [cytosol] => leucine [cytosol] + Na+ [cytosol] + tryptophan [extracellular] | several | - | SLC7A6 | 14770309, 14770310 Closed in the default model.
MAR05685 | leucine [cytosol] + Na+ [extracellular] + phenylalanine [extracellular] => leucine [extracellular] + Na+ [cytosol] + phenylalanine [cytosol] | several | - | SLC7A6 | 14770309, 14770310 Closed in the default model.
MAR05728 | leucine [extracellular] + Na+ [extracellular] + phenylalanine [cytosol] => leucine [cytosol] + Na+ [cytosol] + phenylalanine [extracellular] | several | - | SLC7A6 | 14770309, 14770310 Closed in the default model.
MAR05700 | leucine [cytosol] + Na+ [extracellular] + tyrosine [extracellular] => leucine [extracellular] + Na+ [cytosol] + tyrosine [cytosol] | several | - | SLC7A6 | 14770309, 14770310 Closed in the default model.
MAR05729 | leucine [extracellular] + Na+ [extracellular] + tyrosine [cytosol] => leucine [cytosol] + Na+ [cytosol] + tyrosine [extracellular] | several | - | SLC7A6 | 14770309, 14770310 Closed in the default model.
MAR05746 | leucine [cytosol] + Na+ [extracellular] + proline [extracellular] => leucine [extracellular] + Na+ [cytosol] + proline [cytosol] | several | - | SLC7A6 | 14770309, 14770310 Closed in the default model.
MAR05731 | leucine [extracellular] + Na+ [extracellular] + proline [cytosol] => leucine [cytosol] + Na+ [cytosol] + proline [extracellular] | several | - | SLC7A6 | 14770309, 14770310 Closed in the default model.
MAR05776 | leucine [cytosol] + Na+ [extracellular] + valine [extracellular] => leucine [extracellular] + Na+ [cytosol] + valine [cytosol] | several | - | SLC7A6 | 14770309, 14770310 Closed in the default model.
MAR05733 | leucine [extracellular] + Na+ [extracellular] + valine [cytosol] => leucine [cytosol] + Na+ [cytosol] + valine [extracellular] | several | - | SLC7A6 | 14770309, 14770310 Closed in the default model.
MAR05791 | leucine [cytosol] + Na+ [extracellular] + threonine [extracellular] => leucine [extracellular] + Na+ [cytosol] + threonine [cytosol] | several | - | SLC7A6 | 14770309, 14770310 Closed in the default model.
MAR05734 | leucine [extracellular] + Na+ [extracellular] + threonine [cytosol] => leucine [cytosol] + Na+ [cytosol] + threonine [extracellular] | several | - | SLC7A6 | 14770309, 14770310 Closed in the default model.
MAR05916 | leucine [cytosol] + lysine [extracellular] => leucine [extracellular] + lysine [cytosol] | several | - | SLC7A9 and SLC7A6 and SLC3A1 | 14770309, 14770310 Closed in the default model.
MAR05874 | leucine [extracellular] + Na+ [extracellular] + ornithine [cytosol] => leucine [cytosol] + Na+ [cytosol] + ornithine [extracellular] | several | - | SLC7A6 | 14770309, 14770310 Closed in the default model.
MAR05948 | leucine [cytosol] + ornithine [extracellular] => leucine [extracellular] + ornithine [cytosol] | several | - | SLC7A9 and SLC7A6 and SLC3A1 | 14770309, 14770310 Closed in the default model.
MAR09595 | chloride [extracellular] + leucine [extracellular] + 2 Na+ [extracellular] => chloride [cytosol] + leucine [cytosol] + 2 Na+ [cytosol] | several | - | SLC6A9 or SLC6A14 | - Closed in the default model.
MAR05109 | leucine [cytosol] + H+ [inner mitochondria] => H+ [mitochondria] + leucine [mitochondria] | several | - | - | - Closed in the default model.
Transport of L-Leucine, Mitochondrial | leucine [cytosol] => leucine [mitochondria] | several | 1.1.1.28 | - | 11004451 Closed in the default model.
Transport of 3, 4-Dihydroxy-L-Phenylalanine by Lat1 in Association with 4F2Hc, Across the Apical Surface of the Membranes | L-dopa [extracellular] + leucine [cytosol] => L-dopa [cytosol] + leucine [extracellular] | several | - | SLC7A5 and SLC3A2 | 19035290, 12634921, 11901210
MAR08081 | L-dopa [cytosol] => L-dopa [extracellular] | several | - | SLC16A10 | - Closed in the default model.
Transport of L-Kynurenine | leucine [cytosol] + kynurenine [extracellular] <=> kynurenine [cytosol] + leucine [extracellular] | several | 5.1.3.1 | SLC43A1 | -
Transport of L-Kynurenine | phenylalanine [cytosol] + kynurenine [extracellular] <=> kynurenine [cytosol] + phenylalanine [extracellular] | several | - | SLC7A8 | -
MAR05319 | Na+ [extracellular] + phenylalanine [extracellular] => Na+ [cytosol] + phenylalanine [cytosol] | several | - | SLC7A2 or SLC38A1 or SLC38A2 or SLC38A4 or SLC7A1 or SLC7A3 or SLC6A19 or SLC6A14 | - Closed in the default model.
MAR05082 | phenylalanine [cytosol] => phenylalanine [extracellular] | several | - | (SLC7A8 and SLC3A2) or SLC7A2 or SLC7A5 or SLC16A10 or SLC36A1 or SLC7A1 or SLC43A1 or SLC7A7 or SLC7A3 or SLC43A2 | 12930836, 16288981, 911815, 10049700, 10574970, 11389679, 11557028, 11564694, 12824232, 14574404 Closed in the default model.
MAR05502 | phenylalanine [cytosol] + serine [extracellular] <=> phenylalanine [extracellular] + serine [cytosol] | several | - | SLC7A5 | 14770309, 14770310
MAR05523 | phenylalanine [cytosol] + tryptophan [extracellular] <=> phenylalanine [extracellular] + tryptophan [cytosol] | several | - | SLC7A5 | 14770309, 14770310
MAR05680 | Na+ [extracellular] + phenylalanine [extracellular] + serine [cytosol] => Na+ [cytosol] + phenylalanine [cytosol] + serine [extracellular] | several | - | SLC7A6 | 14770309, 14770310 Closed in the default model.
MAR05533 | phenylalanine [cytosol] + tyrosine [extracellular] => phenylalanine [extracellular] + tyrosine [cytosol] | several | - | SLC7A5 or ABCA1 | 14770309, 14770310 Closed in the default model.
MAR05682 | Na+ [extracellular] + phenylalanine [extracellular] + tryptophan [cytosol] => Na+ [cytosol] + phenylalanine [cytosol] + tryptophan [extracellular] | several | - | SLC7A6 | 14770309, 14770310 Closed in the default model.
MAR05536 | phenylalanine [cytosol] + proline [extracellular] => phenylalanine [extracellular] + proline [cytosol] | several | - | SLC7A5 or ABCA1 | 14770309, 14770310 Closed in the default model.
MAR05683 | Na+ [extracellular] + phenylalanine [extracellular] + tyrosine [cytosol] => Na+ [cytosol] + phenylalanine [cytosol] + tyrosine [extracellular] | several | - | SLC7A6 | 14770309, 14770310 Closed in the default model.
MAR05538 | phenylalanine [cytosol] + valine [extracellular] => phenylalanine [extracellular] + valine [cytosol] | several | - | SLC7A5 or ABCA1 | 14770309, 14770310 Closed in the default model.
MAR05686 | Na+ [extracellular] + phenylalanine [extracellular] + proline [cytosol] => Na+ [cytosol] + phenylalanine [cytosol] + proline [extracellular] | several | - | SLC7A6 | 14770309, 14770310 Closed in the default model.
MAR05539 | phenylalanine [cytosol] + threonine [extracellular] => phenylalanine [extracellular] + threonine [cytosol] | several | - | SLC7A5 or ABCA1 | 14770309, 14770310 Closed in the default model.
MAR05688 | Na+ [extracellular] + phenylalanine [extracellular] + valine [cytosol] => Na+ [cytosol] + phenylalanine [cytosol] + valine [extracellular] | several | - | SLC7A6 | 14770309, 14770310 Closed in the default model.
MAR05637 | Na+ [extracellular] + phenylalanine [cytosol] + serine [extracellular] => Na+ [cytosol] + phenylalanine [extracellular] + serine [cytosol] | several | - | SLC7A6 or SLC7A5 | 14770309, 14770310
MAR05689 | Na+ [extracellular] + phenylalanine [extracellular] + threonine [cytosol] => Na+ [cytosol] + phenylalanine [cytosol] + threonine [extracellular] | several | - | SLC7A6 | 14770309, 14770310 Closed in the default model.
MAR05667 | Na+ [extracellular] + phenylalanine [cytosol] + tryptophan [extracellular] => Na+ [cytosol] + phenylalanine [extracellular] + tryptophan [cytosol] | several | - | SLC7A6 or SLC7A5 | 14770309, 14770310
MAR05859 | Na+ [extracellular] + ornithine [cytosol] + phenylalanine [extracellular] => Na+ [cytosol] + ornithine [extracellular] + phenylalanine [cytosol] | several | - | SLC7A6 | 14770309, 14770310 Closed in the default model.
MAR05942 | ornithine [extracellular] + serine [cytosol] => ornithine [cytosol] + serine [extracellular] | several | - | SLC7A9 and SLC7A6 and SLC3A1 | 14770309, 14770310 Closed in the default model.
MAR05854 | Na+ [extracellular] + ornithine [cytosol] + tryptophan [extracellular] => Na+ [cytosol] + ornithine [extracellular] + tryptophan [cytosol] | several | - | SLC7A6 | 14770309, 14770310 Closed in the default model.
MAR05943 | methionine [cytosol] + ornithine [extracellular] => methionine [extracellular] + ornithine [cytosol] | several | - | SLC7A9 and SLC7A6 and SLC3A1 | 14770309, 14770310 Closed in the default model.
MAR05656 | methionine [extracellular] + Na+ [extracellular] + proline [cytosol] => methionine [cytosol] + Na+ [cytosol] + proline [extracellular] | several | - | SLC7A6 or SLC7A5 | 14770309, 14770310
MAR05741 | methionine [cytosol] + Na+ [extracellular] + proline [extracellular] => methionine [extracellular] + Na+ [cytosol] + proline [cytosol] | several | - | SLC7A6 | 14770309, 14770310 Closed in the default model.
MAR05658 | methionine [extracellular] + Na+ [extracellular] + valine [cytosol] => methionine [cytosol] + Na+ [cytosol] + valine [extracellular] | several | - | SLC7A6 or SLC7A5 | 14770309, 14770310
MAR05771 | methionine [cytosol] + Na+ [extracellular] + valine [extracellular] => methionine [extracellular] + Na+ [cytosol] + valine [cytosol] | several | - | SLC7A6 | 14770309, 14770310 Closed in the default model.
MAR05659 | methionine [extracellular] + Na+ [extracellular] + threonine [cytosol] => methionine [cytosol] + Na+ [cytosol] + threonine [extracellular] | several | - | SLC7A6 or SLC7A5 | 14770309, 14770310
MAR05786 | methionine [cytosol] + Na+ [extracellular] + threonine [extracellular] => methionine [extracellular] + Na+ [cytosol] + threonine [cytosol] | several | - | SLC7A6 | 14770309, 14770310 Closed in the default model.
MAR09597 | chloride [extracellular] + methionine [extracellular] + 2 Na+ [extracellular] => chloride [cytosol] + methionine [cytosol] + 2 Na+ [cytosol] | several | - | SLC6A9 or SLC6A14 | - Closed in the default model.
MAR05112 | methionine [cytosol] => methionine [mitochondria] | several | - | - | 911815, 12930836, 16288981
Methionine Transport by B0At3 | chloride [extracellular] + methionine [extracellular] + Na+ [extracellular] => chloride [cytosol] + methionine [cytosol] + Na+ [cytosol] | several | - | CLTRN and SLC6A18 | - Closed in the default model.
MAR05509 | serine [cytosol] + threonine [extracellular] <=> serine [extracellular] + threonine [cytosol] | several | - | SLC7A5 | 14770309, 14770310
MAR05079 | serine [extracellular] => serine [cytosol] | several | - | (SLC7A8 and SLC3A2) or SLC7A2 or SLC7A5 or SLC36A1 or SLC7A10 or SLC7A1 or SLC43A1 or SLC7A7 or SLC7A3 or SLC43A2 | 12930836, 16288981, 911815, 10049700, 10574970, 11389679, 11557028, 11564694, 12824232, 14574404 Closed in the default model.
MAR05501 | serine [cytosol] + tryptophan [extracellular] <=> serine [extracellular] + tryptophan [cytosol] | several | - | SLC7A5 | 14770309, 14770310
MAR05503 | serine [cytosol] + tyrosine [extracellular] <=> serine [extracellular] + tyrosine [cytosol] | several | - | SLC7A5 | 14770309, 14770310
MAR05508 | serine [cytosol] + valine [extracellular] <=> serine [extracellular] + valine [cytosol] | several | - | SLC7A5 | 14770309, 14770310
MAR05636 | Na+ [extracellular] + serine [extracellular] + tryptophan [cytosol] => Na+ [cytosol] + serine [cytosol] + tryptophan [extracellular] | several | - | SLC7A6 or SLC7A5 | 14770309, 14770310
MAR05665 | Na+ [extracellular] + serine [cytosol] + tryptophan [extracellular] => Na+ [cytosol] + serine [extracellular] + tryptophan [cytosol] | several | - | SLC7A6 or SLC7A5 | 14770309, 14770310

Subsystem: Transport reactions